Metabolic pathways - Brucella canis Oliveri (part 5 of 7)
KEGG pathway bol01100
Organism: Brucella canis Oliveri (Prokaryotes > Bacteria > Alphaproteobacteria > Brucella)
The steps and any description are KEGG's general ones. This genome's genes are matched to them by orthology.

[Further reactions]
4-Methylcatechol <=> 2-Hydroxy-5-methyl-cis,cis-muconic semialdehyde. 4-Methylcatechol + Oxygen <=> 2-Hydroxy-5-methyl-cis,cis-muconic semialdehyde (R05295, EC 1.13.11.2). Catalysed by catechol 2,3-dioxygenase: BCOUA_I0848.
Pyruvate <=> Oxaloacetate. ATP + Pyruvate + HCO3- <=> ADP + Orthophosphate + Oxaloacetate (R00344, EC 6.4.1.1). Catalysed by pyruvate carboxylase: pyc (BCOUA_I1781).
(2S)-Ethylmalonyl-CoA <=> (2R)-Ethylmalonyl-CoA (R09979, EC 5.1.99.1). Catalysed by methylmalonyl-CoA/ethylmalonyl-CoA epimerase: BCOUA_I0818.
2-Oxoglutarate <=> L-Glutamate. L-Glutamate + NADP+ + H2O <=> 2-Oxoglutarate + Ammonia + NADPH + H+ (R00248, EC 1.4.1.13, 1.4.1.4). Catalysed by glutamate dehydrogenase (NADP+): BCOUA_I0227; glutamate synthase (NADPH) large chain: gltB (BCOUA_II0054); glutamate synthase (NADPH) small chain: gltD (BCOUA_II0055).
5'-Methylthioadenosine <=> 5-Methylthio-D-ribose. 5'-Methylthioadenosine + H2O <=> Adenine + 5-Methylthio-D-ribose (R01401, EC 3.2.2.9). Catalysed by adenosylhomocysteine nucleosidase: BCOUA_II0360.
5'-Methylthioadenosine <=> S-Methyl-5-thio-D-ribose 1-phosphate. 5'-Methylthioadenosine + Orthophosphate <=> Adenine + S-Methyl-5-thio-D-ribose 1-phosphate (R01402, EC 2.4.2.28). Catalysed by purine-nucleoside/S-methyl-5'-thioadenosine phosphorylase / adenosine deaminase: BCOUA_I1530.
Geranylgeranyl diphosphate <=> Prephytoene diphosphate. 2 Geranylgeranyl diphosphate <=> Diphosphate + Prephytoene diphosphate (R02065, EC 2.5.1.32). Catalysed by 15-cis-phytoene synthase: BCOUA_I0893.
Prephytoene diphosphate <=> 15-cis-Phytoene. Prephytoene diphosphate <=> Diphosphate + 15-cis-Phytoene (R04218, EC 2.5.1.32). Catalysed by 15-cis-phytoene synthase: BCOUA_I0893.
trans-Anhydromevalonate 5-phosphate <=> Isopentenyl phosphate. trans-Anhydromevalonate 5-phosphate <=> Isopentenyl phosphate + CO2 (R12895, EC 4.1.1.126). Catalysed by flavin prenyltransferase: BCOUA_II0293.
Phosphoenolpyruvate <=> Pyruvate. ATP + Pyruvate <=> ADP + Phosphoenolpyruvate (R00200, EC 2.7.1.40). Catalysed by pyruvate kinase: pyk (BCOUA_I1748).
(5S,6S)-6-Amino-5-hydroxycyclohexa-1,3-diene-1-carboxylate <=> (1R,6S)-6-Amino-5-oxocyclohex-2-ene-1-carboxylate (R09707, EC 5.3.3.17). Catalysed by trans-2,3-dihydro-3-hydroxyanthranilate isomerase: BCOUA_I1374.
5-Oxopentanoate <=> Glutarate. 5-Oxopentanoate + NAD+ + H2O <=> Glutarate + NADH + H+ (R02401, EC 1.2.1.20). Catalysed by succinate-semialdehyde dehydrogenase / glutarate-semialdehyde dehydrogenase: gabD, BCOUA_II0399, BCOUA_II1076.
(S)-2-Hydroxyglutarate <=> 2-Oxoglutarate. (S)-2-Hydroxyglutarate + Quinone <=> 2-Oxoglutarate + Hydroquinone (R12217, EC 1.1.5.13). Catalysed by (S)-2-hydroxyglutarate dehydrogenase: BCOUA_II1005.
Glutarate <=> Glutaryl-CoA. Glutarate + Succinyl-CoA <=> Glutaryl-CoA + Succinate (R13035, EC 2.8.3.-). Catalysed by glutaryl-CoA transferase: BCOUA_I1084, BCOUA_II0224.
Glutaryl-CoA <=> Crotonoyl-CoA. Glutaryl-CoA + Electron-transferring flavoprotein <=> Crotonoyl-CoA + Reduced electron-transferring flavoprotein + CO2 (R02488, EC 1.3.8.6). Catalysed by glutaryl-CoA dehydrogenase: BCOUA_I1085.
Chorismate <=> Isochorismate (R01717, EC 5.4.4.2). Catalysed by isochorismate synthase: entC (BCOUA_II0016).
D-Lysine <=> 6-Amino-2-oxohexanoate (R13034). Catalysed by D-lysine oxidase: BCOUA_II0630.
Delta1-Piperideine-2-carboxylate <=> L-Pipecolate. L-Pipecolate + NADP+ <=> Delta1-Piperideine-2-carboxylate + NADPH + H+ (R02203, EC 1.5.1.21). Catalysed by delta1-piperideine-2-carboxylate reductase: BCOUA_II0240.
L-Pipecolate <=> (S)-2,3,4,5-Tetrahydropyridine-2-carboxylate. (S)-2,3,4,5-Tetrahydropyridine-2-carboxylate <=> L-Pipecolate (R08414). Catalysed by L-pipecolate oxidase: BCOUA_II0905.
L-2-Aminoadipate 6-semialdehyde <=> L-2-Aminoadipate (R13037). Catalysed by L-aminoadipate-semialdehyde dehydrogenase: BCOUA_II0908.
Hydroxypyruvate <=> D-Glycerate. D-Glycerate + NAD+ <=> Hydroxypyruvate + NADH + H+ (R01388, EC 1.1.1.26, 1.1.1.81). Catalysed by glyoxylate reductase: BCOUA_I2177; glyoxylate/hydroxypyruvate reductase: BCOUA_I0005.
D-Glycerate <=> 2-Phospho-D-glycerate. D-Glycerate + ATP <=> 2-Phospho-D-glycerate + ADP (R08572, EC 2.7.1.165). Catalysed by glycerate 2-kinase: BCOUA_I0355.
2-Phosphoglycolate <=> Glycolate. 2-Phosphoglycolate + H2O <=> Glycolate + Orthophosphate (R01334, EC 3.1.3.18). Catalysed by phosphoglycolate phosphatase: BCOUA_I0287, BCOUA_I1002, cbbZ (BCOUA_I1008).
Glycolate + Oxygen <=> Glyoxylate + Hydrogen peroxide (R00475, EC 1.1.3.15). Catalysed by glycolate dehydrogenase FAD-linked subunit: glcD (BCOUA_II0180); glycolate dehydrogenase FAD-binding subunit: glcE (BCOUA_II0181); glycolate dehydrogenase iron-sulfur subunit: glcF (BCOUA_II0182).
Hydroxypyruvate <=> D-Glycerate. D-Glycerate + NADP+ <=> Hydroxypyruvate + NADPH + H+ (R01392, EC 1.1.1.79, 1.1.1.81). Catalysed by glyoxylate/hydroxypyruvate reductase: BCOUA_I0005.
D-Ribulose 1-phosphate <=> Glycerone phosphate. D-Ribulose 1-phosphate <=> Glycerone phosphate + Glycolaldehyde (R12696, EC 4.1.2.17). Catalysed by L-fuculose-phosphate aldolase: BCOUA_II1110.
1-Deoxy-D-xylulose 5-phosphate + Iminoglycine + Thiocarboxy-[sulfur-carrier protein] <=> 2-[(2R,5Z)-2-Carboxy-4-methylthiazol-5(2H)-ylidene]ethyl phosphate. 1-Deoxy-D-xylulose 5-phosphate + Iminoglycine + Thiocarboxy-[sulfur-carrier protein] <=> 2-[(2R,5Z)-2-Carboxy-4-methylthiazol-5(2H)-ylidene]ethyl phosphate + Sulfur-carrier protein + 2 H2O (R10247, EC 2.8.1.10). Catalysed by thiazole synthase: thiG (BCOUA_I0215).
4-Amino-5-hydroxymethyl-2-methylpyrimidine diphosphate + 2-(2-Carboxy-4-methylthiazol-5-yl)ethyl phosphate <=> Thiamin monophosphate. 4-Amino-5-hydroxymethyl-2-methylpyrimidine diphosphate + 2-(2-Carboxy-4-methylthiazol-5-yl)ethyl phosphate <=> Thiamin monophosphate + Diphosphate + CO2 (R10712, EC 2.5.1.3). Catalysed by thiamine-phosphate pyrophosphorylase: BCOUA_I0214, BCOUA_I1707.
Demethylmenaquinol <=> Menaquinol. Demethylmenaquinol + S-Adenosyl-L-methionine <=> Menaquinol + S-Adenosyl-L-homocysteine (R09736, EC 2.1.1.163). Catalysed by demethylmenaquinone methyltransferase / 2-methoxy-6-polyprenyl-1,4-benzoquinol methylase: ubiE.
2-Polyprenyl-6-methoxyphenol <=> 2-Methoxy-6-all-trans-polyprenyl-1,4-benzoquinol. 2-Polyprenyl-6-methoxyphenol + Oxygen <=> 2-Methoxy-6-all-trans-polyprenyl-1,4-benzoquinol + H2O (R12658, EC 1.14.13.-). Catalysed by 2-octaprenyl-6-methoxyphenol hydroxylase: BCOUA_I1899, ubiH (BCOUA_II0573).
D-Xylulose <=> D-Xylulose 5-phosphate. ATP + D-Xylulose <=> ADP + D-Xylulose 5-phosphate (R01639, EC 2.7.1.17). Catalysed by xylulokinase: xylB (BCOUA_I0548).
trans-Cinnamate <=> cis-3-(3-Carboxyethenyl)-3,5-cyclohexadiene-1,2-diol. trans-Cinnamate + Oxygen + NADH + H+ <=> cis-3-(3-Carboxyethenyl)-3,5-cyclohexadiene-1,2-diol + NAD+ (R06783, EC 1.14.12.19). Catalysed by 3-phenylpropionate/trans-cinnamate dioxygenase ferredoxin reductase component: BCOUA_II0729.
5-Carboxy-2-pentenoyl-CoA <=> (3S)-3-Hydroxyadipyl-CoA. 5-Carboxy-2-pentenoyl-CoA + H2O <=> (3S)-3-Hydroxyadipyl-CoA (R06942, EC 4.2.1.17). Catalysed by enoyl-CoA hydratase: BCOUA_I2184, BCOUA_II0222, BCOUA_II1087; 3-hydroxyacyl-CoA dehydrogenase / enoyl-CoA hydratase / 3-hydroxybutyryl-CoA epimerase: fadB.
(3S)-3-Hydroxyadipyl-CoA <=> 3-Oxoadipyl-CoA. (3S)-3-Hydroxyadipyl-CoA + NAD+ <=> 3-Oxoadipyl-CoA + NADH + H+ (R06941, EC 1.1.1.157, 1.1.1.35). Catalysed by 3-hydroxybutyryl-CoA dehydrogenase: hbd (BCOUA_I1969), BCOUA_II0223, BCOUA_II1086; 3-hydroxyacyl-CoA dehydrogenase / enoyl-CoA hydratase / 3-hydroxybutyryl-CoA epimerase: fadB.
Coproporphyrin III <=> Fe-coproporphyrin III. Fe-coproporphyrin III + 2 H+ <=> Coproporphyrin III + Fe2+ (R11329, EC 4.99.1.9). Catalysed by protoporphyrin/coproporphyrin ferrochelatase: hemH.
Nicotinate D-ribonucleotide <=> Deamino-NAD+. ATP + Nicotinate D-ribonucleotide <=> Diphosphate + Deamino-NAD+ (R03005, EC 2.7.7.18). Catalysed by nicotinate-nucleotide adenylyltransferase: nadD (BCOUA_I1842).
Deamino-NAD+ <=> NAD+. ATP + Deamino-NAD+ + Ammonia <=> AMP + Diphosphate + NAD+ (R00189, EC 6.3.1.5). Catalysed by NAD+ synthase: nadE (BCOUA_I1015).
Glycine <=> Iminoglycine. Glycine + Oxygen <=> Iminoglycine + Hydrogen peroxide (R07463, EC 1.4.3.19). Catalysed by glycine oxidase: BCOUA_I0217.
Oxaloacetate <=> L-Aspartate. L-Aspartate + 2-Oxoglutarate <=> Oxaloacetate + L-Glutamate (R00355, EC 2.6.1.1). Catalysed by aspartate aminotransferase: aspC.
Glycine <=> 5-Aminolevulinate. Succinyl-CoA + Glycine <=> 5-Aminolevulinate + CoA + CO2 (R00830, EC 2.3.1.37). Catalysed by 5-aminolevulinate synthase: hemA (BCOUA_I0319).
Sirohydrochlorin <=> Siroheme. Siroheme + 2 H+ <=> Fe2+ + Sirohydrochlorin (R02864, EC 4.99.1.4). Catalysed by uroporphyrin-III C-methyltransferase / precorrin-2 dehydrogenase / sirohydrochlorin ferrochelatase: cysG.
Anthraniloyl-CoA <=> 2-Methylquinolin-4-ol. Anthraniloyl-CoA + 2 Malonyl-CoA <=> 2-Methylquinolin-4-ol + 3 CO2 + 3 CoA (R12049, EC 2.3.1.-). Catalysed by acyl carrier protein: acpP (BCOUA_I0459).
Indoleglycerol phosphate <=> Indole. Indoleglycerol phosphate <=> Indole + D-Glyceraldehyde 3-phosphate (R02340, EC 4.2.1.20). Catalysed by tryptophan synthase alpha chain: trpA; tryptophan synthase beta chain: trpB.
Acetate <=> Acetyl phosphate. ATP + Acetate <=> ADP + Acetyl phosphate (R00315, EC 2.7.2.1). Catalysed by acetate kinase: BCOUA_II0386.
Acetate <=> Acetyl-CoA. ATP + Acetate + CoA <=> AMP + Diphosphate + Acetyl-CoA (R00235, EC 6.2.1.1). Catalysed by acetyl-CoA synthetase: BCOUA_I1811, BCOUA_II0450.
5,10-Methylenetetrahydrofolate <=> 5-Methyltetrahydrofolate. 5-Methyltetrahydrofolate + NAD+ <=> 5,10-Methylenetetrahydrofolate + NADH + H+ (R07168, EC 1.5.1.54). Catalysed by methylenetetrahydrofolate reductase (NADH): metF (BCOUA_I1450).
Thiamin monophosphate <=> Thiamine. Thiamin monophosphate + H2O <=> Thiamine + Orthophosphate (R02135, EC 3.1.3.1). Catalysed by alkaline phosphatase: phoA.
Thiamine <=> Thiamin diphosphate. ATP + Thiamine <=> AMP + Thiamin diphosphate (R00619, EC 2.7.6.2). Catalysed by thiamine pyrophosphokinase: BCOUA_I1756.
2-trans,6-trans-Farnesal <=> Farnesoic acid. 2-trans,6-trans-Farnesal + NAD+ + H2O <=> Farnesoic acid + NADH + H+ (R08146, EC 1.2.1.3). Catalysed by aldehyde dehydrogenase (NAD+): BCOUA_II0673, BCOUA_II1014.
5-Hydroxyisourate <=> 5-Hydroxy-2-oxo-4-ureido-2,5-dihydro-1H-imidazole-5-carboxylate. 5-Hydroxyisourate + H2O <=> 5-Hydroxy-2-oxo-4-ureido-2,5-dihydro-1H-imidazole-5-carboxylate (R06601, EC 3.5.2.17). Catalysed by 5-hydroxyisourate hydrolase: BCOUA_I0508.
(S)-Allantoin <=> Allantoate. (S)-Allantoin + H2O <=> Allantoate (R02425, EC 3.5.2.5). Catalysed by allantoinase: BCOUA_I0347.
L-Threonine <=> 2-Oxobutanoate. L-Threonine <=> 2-Oxobutanoate + Ammonia (R00996, EC 4.3.1.19). Catalysed by threonine dehydratase: BCOUA_I1051.
S-Adenosyl-L-homocysteine <=> S-Ribosyl-L-homocysteine. S-Adenosyl-L-homocysteine + H2O <=> S-Ribosyl-L-homocysteine + Adenine (R00194, EC 3.2.2.9). Catalysed by adenosylhomocysteine nucleosidase: BCOUA_II0360.
7,8-Dihydroneopterin 3'-triphosphate <=> 6-Pyruvoyltetrahydropterin. 7,8-Dihydroneopterin 3'-triphosphate <=> 6-Pyruvoyltetrahydropterin + Triphosphate (R04286, EC 4.2.3.12). Catalysed by 6-pyruvoyltetrahydropterin/6-carboxytetrahydropterin synthase: BCOUA_I1973.
N-Acetyl-D-mannosamine <=> N-Acetyl-D-mannosamine 6-phosphate. ATP + N-Acetyl-D-mannosamine <=> ADP + N-Acetyl-D-mannosamine 6-phosphate (R02705, EC 2.7.1.60). Catalysed by N-acetylmannosamine-6-phosphate 2-epimerase / N-acetylmannosamine kinase: BCOUA_II0411.
Ammonia <=> L-Glutamine. ATP + L-Glutamate + Ammonia <=> ADP + Orthophosphate + L-Glutamine (R00253, EC 6.3.1.2). Catalysed by glutamine synthetase: glnA (BCOUA_I1004), BCOUA_II0732, BCOUA_II0768.
(2R)-3-Sulfolactate <=> 3-Sulfopyruvate. (2R)-3-Sulfolactate + NAD+ <=> 3-Sulfopyruvate + NADH + H+ (R07136, EC 1.1.1.37). Catalysed by malate dehydrogenase: mdh.
L-Tyrosine <=> 3-(4-Hydroxyphenyl)pyruvate. L-Tyrosine + 2-Oxoglutarate <=> 3-(4-Hydroxyphenyl)pyruvate + L-Glutamate (R00734, EC 2.6.1.1, 2.6.1.9). Catalysed by aspartate aminotransferase: aspC; histidinol-phosphate aminotransferase: BCOUA_I0635, hisC.
Propanoyl-CoA <=> Propenoyl-CoA. Electron-transferring flavoprotein + Propanoyl-CoA <=> Reduced electron-transferring flavoprotein + Propenoyl-CoA (R04432, EC 1.3.8.1). Catalysed by butyryl-CoA dehydrogenase: BCOUA_II0447.
3-Oxopropanoate <=> Acetyl-CoA. 3-Oxopropanoate + CoA + NAD+ <=> Acetyl-CoA + CO2 + NADH + H+ (R00705, EC 1.2.1.18, 1.2.1.27). Catalysed by malonate-semialdehyde dehydrogenase (acetylating) / methylmalonate-semialdehyde dehydrogenase: mmsA (BCOUA_I1832).
3-Oxopropanoate <=> Acetyl-CoA. 3-Oxopropanoate + CoA + NADP+ <=> Acetyl-CoA + CO2 + NADPH + H+ (R00706, EC 1.2.1.18). Catalysed by malonate-semialdehyde dehydrogenase (acetylating) / methylmalonate-semialdehyde dehydrogenase: mmsA.
2-Hydroxy-5-carboxymethylmuconate semialdehyde <=> 5-Carboxymethyl-2-hydroxymuconate. 2-Hydroxy-5-carboxymethylmuconate semialdehyde + NAD+ + H2O <=> 5-Carboxymethyl-2-hydroxymuconate + NADH + H+ (R04418, EC 1.2.1.60). Catalysed by 5-carboxymethyl-2-hydroxymuconic-semialdehyde dehydrogenase: BCOUA_II1161.
5-Carboxymethyl-2-hydroxymuconate <=> 5-Carboxy-2-oxohept-3-enedioate (R04379, EC 5.3.3.10). Catalysed by 5-carboxymethyl-2-hydroxymuconate isomerase: hpcD (BCOUA_II1162).
D-Galacturonate <=> D-Tagaturonate (R01983, EC 5.3.1.12). Catalysed by glucuronate isomerase: BCOUA_II0812.
Acetoacetate <=> (R)-3-Hydroxybutanoate. (R)-3-Hydroxybutanoate + NAD+ <=> Acetoacetate + NADH + H+ (R01361, EC 1.1.1.30). Catalysed by 3-hydroxybutyrate dehydrogenase: BCOUA_I1779.
1-Dephospho-KDO2-lipid A <=> 1-PEtN-KDO2-lipid A. Phosphatidylethanolamine + 1-Dephospho-KDO2-lipid A <=> Diacylglycerol + 1-PEtN-KDO2-lipid A (R12202, EC 2.7.8.43). Catalysed by lipid A ethanolaminephosphotransferase: BCOUA_I1948.
3-Aminopropanal <=> beta-Alanine. 3-Aminopropanal + NAD+ + H2O <=> beta-Alanine + NADH + H+ (R00904, EC 1.2.1.3). Catalysed by aldehyde dehydrogenase (NAD+): BCOUA_II0673, BCOUA_II1014.
8-Amino-7-(carboxyamino)nonanoate <=> Dethiobiotin. 8-Amino-7-(carboxyamino)nonanoate + ATP <=> Dethiobiotin + ADP + Orthophosphate (R12934, EC 6.3.3.3). Catalysed by dethiobiotin synthetase: bioD.
D-Glucose 1-phosphate <=> CDP-glucose. CTP + D-Glucose 1-phosphate <=> Diphosphate + CDP-glucose (R00956, EC 2.7.7.33). Catalysed by glucose-1-phosphate cytidylyltransferase: BCOUA_II0439.
UDP-2-acetamido-2-deoxy-alpha-D-ribo-hex-3-uluronate <=> UDP-2-acetamido-3-amino-2,3-dideoxy-alpha-D-glucuronate. UDP-2-acetamido-2-deoxy-alpha-D-ribo-hex-3-uluronate + L-Glutamate <=> UDP-2-acetamido-3-amino-2,3-dideoxy-alpha-D-glucuronate + 2-Oxoglutarate (R10141, EC 2.6.1.98). Catalysed by UDP-2-acetamido-2-deoxy-ribo-hexuluronate aminotransferase: BCOUA_I1601.
Decaprenol phosphate + UDP-N-acetyl-D-glucosamine <=> GlcNAc-pyrophosphoryldecaprenol. UDP-N-acetyl-D-glucosamine + Decaprenol phosphate <=> UMP + GlcNAc-pyrophosphoryldecaprenol (R12075, EC 2.7.8.35). Catalysed by UDP-GlcNAc:undecaprenyl-phosphate/decaprenyl-phosphate GlcNAc-1-phosphate transferase: BCOUA_II0428.
1D-myo-Inositol 3-phosphate <=> myo-Inositol. 1D-myo-Inositol 3-phosphate + H2O <=> myo-Inositol + Orthophosphate (R01187, EC 3.1.3.25). Catalysed by myo-inositol-1(or 4)-monophosphatase: BCOUA_I1711, BCOUA_II0212, BCOUA_II0717.
Agmatine <=> Putrescine. Agmatine + H2O <=> Putrescine + Urea (R01157, EC 3.5.3.11). Catalysed by agmatinase: BCOUA_I0789, BCOUA_I1957.
N4-Acetylaminobutanal <=> 4-Acetamidobutanoate. N4-Acetylaminobutanal + NAD+ + H2O <=> 4-Acetamidobutanoate + NADH + H+ (R05050, EC 1.2.1.3). Catalysed by aldehyde dehydrogenase (NAD+): BCOUA_II0673, BCOUA_II1014.
2-Oxo-2,3-dihydrofuran-5-acetate <=> 3-Oxoadipate. 2-Oxo-2,3-dihydrofuran-5-acetate + H2O <=> 3-Oxoadipate (R02991, EC 3.1.1.24). Catalysed by 3-oxoadipate enol-lactonase: pcaL (BCOUA_II0643).
1-Acyl-sn-glycerol 3-phosphate <=> Phosphatidate. Phosphatidate + CoA <=> 1-Acyl-sn-glycerol 3-phosphate + Acyl-CoA (R02241, EC 2.3.1.51). Catalysed by 1-acyl-sn-glycerol-3-phosphate acyltransferase: BCOUA_I1994.
dTDP-4-oxo-6-deoxy-D-glucose <=> dTDP-4-dehydro-beta-L-rhamnose (R06514, EC 5.1.3.13). Catalysed by dTDP-4-dehydrorhamnose 3,5-epimerase: rfbC (BCOUA_II0437).
(S)-1-Pyrroline-5-carboxylate <=> L-Proline. L-Proline + NAD+ <=> (S)-1-Pyrroline-5-carboxylate + NADH + H+ (R01248, EC 1.5.1.2). Catalysed by pyrroline-5-carboxylate reductase: proC.
3-(Methylthio)propanoyl-CoA <=> 3-(Methylthio)acryloyl-CoA. 3-(Methylthio)propanoyl-CoA + Acceptor <=> 3-(Methylthio)acryloyl-CoA + Reduced acceptor (R11130, EC 1.3.99.41). Catalysed by 3-(methylsulfanyl)propanoyl-CoA dehydrogenase: BCOUA_I0412, BCOUA_II0795.
Prephenate <=> 3-(4-Hydroxyphenyl)pyruvate. Prephenate + NAD+ <=> 3-(4-Hydroxyphenyl)pyruvate + CO2 + NADH + H+ (R01728, EC 1.3.1.12). Catalysed by cyclohexadieny/prephenate dehydrogenase: tyrC (BCOUA_I1988).
L-Arogenate <=> L-Tyrosine. L-Arogenate + NAD+ <=> L-Tyrosine + CO2 + NADH + H+ (R00732, EC 1.3.1.43). Catalysed by cyclohexadieny/prephenate dehydrogenase: tyrC.
L-Arogenate <=> L-Phenylalanine. L-Arogenate <=> L-Phenylalanine + H2O + CO2 (R00691, EC 4.2.1.51). Catalysed by prephenate dehydratase: pheA.
GDP-4-amino-4,6-dideoxy-alpha-D-mannose <=> GDP-N-formyl-alpha-D-perosamine. 10-Formyltetrahydrofolate + GDP-4-amino-4,6-dideoxy-alpha-D-mannose <=> Tetrahydrofolate + GDP-N-formyl-alpha-D-perosamine (R12790, EC 2.1.2.14). Catalysed by GDP-perosamine N-formyltransferase: BCOUA_I0517.
Nitrate <=> Nitrite. Nitrate + Hydroquinone <=> Nitrite + Quinone + H2O (R09497, EC 1.7.5.1). Catalysed by nitrate reductase / nitrite oxidoreductase, alpha subunit: narG; nitrate reductase / nitrite oxidoreductase, beta subunit: narH; nitrate reductase gamma subunit: narI.
D-Glucose 1-phosphate <=> D-Glucose 6-phosphate (R08639, EC 5.4.2.2). Catalysed by phosphoglucomutase: pgm.
Thiosulfate <=> Tetrathionate. 2 Thiosulfate + 2 Ferricytochrome c <=> Tetrathionate + 2 Ferrocytochrome c (R00029, EC 1.8.2.2). Catalysed by thiosulfate dehydrogenase: BCOUA_II0353.
GDP-4-dehydro-6-deoxy-D-mannose <=> GDP-L-fucose. GDP-L-fucose + NADP+ <=> GDP-4-dehydro-6-deoxy-D-mannose + NADPH + H+ (R05692, EC 1.1.1.271). Catalysed by GDP-L-fucose synthase: BCOUA_II0418.
Hexadecanoic acid <=> Palmitoyl-CoA. ATP + Hexadecanoic acid + CoA <=> AMP + Palmitoyl-CoA + Diphosphate (R01280, EC 6.2.1.3). Catalysed by long-chain-fatty-acid---CoA ligase: fadD (BCOUA_I0289).
Ubiquinone + NADH + H+ => Ubiquinol + NAD+. Ubiquinone + NADH + H+ + 4 H+ <=> Ubiquinol + NAD+ + 4 H+ (R11945, EC 7.1.1.2). Catalysed by NADH-quinone oxidoreductase subunit A: nuoA (BCOUA_I0802); NADH-quinone oxidoreductase subunit B: nuoB (BCOUA_I0803); NADH-quinone oxidoreductase subunit C: nuoC (BCOUA_I0804); NADH-quinone oxidoreductase subunit D: nuoD (BCOUA_I0805); NADH-quinone oxidoreductase subunit E: nuoE (BCOUA_I0806); NADH-quinone oxidoreductase subunit F: nuoF (BCOUA_I0807); NADH-quinone oxidoreductase subunit G: nuoG (BCOUA_I0808); NADH-quinone oxidoreductase subunit H: nuoH (BCOUA_I0809); NADH-quinone oxidoreductase subunit I: nuoI (BCOUA_I0810); NADH-quinone oxidoreductase subunit J: nuoJ (BCOUA_I0811); NADH-quinone oxidoreductase subunit K: nuoK (BCOUA_I0812); NADH-quinone oxidoreductase subunit L: nuoL (BCOUA_I0813); NADH-quinone oxidoreductase subunit M: nuoM (BCOUA_I0814); NADH-quinone oxidoreductase subunit N: nuoN (BCOUA_I0815).
D-Ribose 5-phosphate <=> 5-Phospho-alpha-D-ribose 1-diphosphate. ATP + D-Ribose 5-phosphate <=> AMP + 5-Phospho-alpha-D-ribose 1-diphosphate (R01049, EC 2.7.6.1). Catalysed by ribose-phosphate pyrophosphokinase: prsA (BCOUA_I1533).
2-Oxoadipate <=> Glutaryl-CoA. 2-Oxoadipate + CoA + NAD+ <=> Glutaryl-CoA + CO2 + NADH + H+ (R01933, EC 1.2.1.-). Catalysed by dihydrolipoyl dehydrogenase: lpdA-1, lpdA-2, lpdA-3; 2-oxoglutarate dehydrogenase E2 component (dihydrolipoamide succinyltransferase): sucB.
Malonyl-[acyl-carrier protein] + Hexadecanoyl-[acp] <=> 3-Oxostearoyl-[acp]. Hexadecanoyl-[acp] + Malonyl-[acyl-carrier protein] <=> 3-Oxostearoyl-[acp] + Acyl-carrier protein + CO2 (R07762, EC 2.3.1.179, 2.3.1.41). Catalysed by 3-oxoacyl-[acyl-carrier-protein] synthase I: fabB; 3-oxoacyl-[acyl-carrier-protein] synthase II: fabF, BCOUA_I0853, BCOUA_I0854.
3-Oxostearoyl-[acp] <=> (3R)-3-Hydroxyoctadecanoyl-[acyl-carrier protein]. 3-Oxostearoyl-[acp] + NADPH + H+ <=> (3R)-3-Hydroxyoctadecanoyl-[acyl-carrier protein] + NADP+ (R07763, EC 1.1.1.100). Catalysed by 3-oxoacyl-[acyl-carrier protein] reductase: fabG, BCOUA_II0030, BCOUA_II0396, BCOUA_II0777, BCOUA_II1013.
(3R)-3-Hydroxyoctadecanoyl-[acyl-carrier protein] <=> (2E)-Octadecenoyl-[acp]. (3R)-3-Hydroxyoctadecanoyl-[acyl-carrier protein] <=> (2E)-Octadecenoyl-[acp] + H2O (R07764, EC 2.3.1.-, 4.2.1.-). Catalysed by 3-hydroxyacyl-[acyl-carrier-protein] dehydratase: fabZ.
(2E)-Octadecenoyl-[acp] <=> Octadecanoyl-[acyl-carrier protein]. (2E)-Octadecenoyl-[acp] + NADH + H+ <=> Octadecanoyl-[acyl-carrier protein] + NAD+ (R07765, EC 1.3.1.9). Catalysed by enoyl-[acyl-carrier protein] reductase I: fabI-1, fabI-2.
Retinol <=> Retinal. Retinol + NAD+ <=> Retinal + NADH + H+ (R02124, EC 1.1.1.1). Catalysed by alcohol dehydrogenase: BCOUA_I0852, BCOUA_II0734; S-(hydroxymethyl)glutathione dehydrogenase / alcohol dehydrogenase: BCOUA_I0130; alcohol dehydrogenase, propanol-preferring: BCOUA_I0203, BCOUA_I1061.
CoA <=> Acyl-carrier protein. CoA + Apo-[acyl-carrier protein] <=> Adenosine 3',5'-bisphosphate + Acyl-carrier protein (R01625, EC 2.7.8.7). Catalysed by holo-[acyl-carrier protein] synthase: acpS (BCOUA_I0659); enterobactin synthetase component D / holo-[acyl-carrier protein] synthase: BCOUA_II0012.
Pantetheine 4'-phosphate <=> Dephospho-CoA. Dephospho-CoA + H2O <=> Pantetheine 4'-phosphate + AMP (R03036, EC 3.6.1.9). Catalysed by nucleoside triphosphate diphosphatase: BCOUA_I1067.
Acetoacetyl-CoA <=> Acetoacetate. ATP + Acetoacetate + CoA <=> AMP + Diphosphate + Acetoacetyl-CoA (R01357, EC 6.2.1.16). Catalysed by acetoacetyl-CoA synthetase: BCOUA_I0021.
Acetoacetyl-CoA <=> (S)-3-Hydroxybutanoyl-CoA. (S)-3-Hydroxybutanoyl-CoA + NADP+ <=> Acetoacetyl-CoA + NADPH + H+ (R01976, EC 1.1.1.157). Catalysed by 3-hydroxybutyryl-CoA dehydrogenase: hbd, BCOUA_II0223, BCOUA_II1086.
(S)-3-Hydroxybutanoyl-CoA <=> (R)-3-Hydroxybutanoyl-CoA (R03276, EC 5.1.2.3). Catalysed by 3-hydroxyacyl-CoA dehydrogenase / enoyl-CoA hydratase / 3-hydroxybutyryl-CoA epimerase: fadB.
3-Oxopropanoate <=> beta-Alanine. L-Alanine + 3-Oxopropanoate <=> Pyruvate + beta-Alanine (R00907, EC 2.6.1.18). Catalysed by beta-alanine--pyruvate transaminase: BCOUA_II0926.
Propanoyl-CoA <=> Enzyme N6-(S-propyldihydrolipoyl)lysine. Propanoyl-CoA + Enzyme N6-(dihydrolipoyl)lysine <=> CoA + Enzyme N6-(S-propyldihydrolipoyl)lysine (R10998, EC 2.3.1.168). Catalysed by 2-oxoisovalerate dehydrogenase E2 component (dihydrolipoyl transacylase): BCOUA_II0526.
Fumarate <=> L-Aspartate. L-Aspartate <=> Fumarate + Ammonia (R00490, EC 4.3.1.1). Catalysed by aspartate ammonia-lyase: aspA (BCOUA_I1958).
L-Glutamate <=> L-Glutamine. L-Glutamine + H2O <=> L-Glutamate + Ammonia (R00256, EC 3.5.1.2, 6.3.5.5). Catalysed by glutaminase: BCOUA_II0340; carbamoyl-phosphate synthase large subunit: carB; carbamoyl-phosphate synthase small subunit: carA; phosphoribosylformylglycinamidine synthase subunit PurQ / glutaminase: purQ.
L-Glutamate <=> D-Glutamate (R00260, EC 5.1.1.3). Catalysed by glutamate racemase: murI (BCOUA_I1195).
2-Oxoglutarate <=> L-Glutamate. 2 L-Glutamate + NADP+ <=> L-Glutamine + 2-Oxoglutarate + NADPH + H+ (R00114, EC 1.4.1.13). Catalysed by glutamate synthase (NADPH) large chain: gltB; glutamate synthase (NADPH) small chain: gltD.
L-Glutamate <=> (S)-1-Pyrroline-5-carboxylate. (S)-1-Pyrroline-5-carboxylate + NAD+ + 2 H2O <=> L-Glutamate + NADH + H+ (R00707, EC 1.2.1.88). Catalysed by RHH-type transcriptional regulator, proline utilization regulon repressor / proline dehydrogenase / delta 1-pyrroline-5-carboxylate dehydrogenase: putA.
2-Oxoglutarate <=> L-Glutamate. L-Glutamate + NAD+ + H2O <=> 2-Oxoglutarate + Ammonia + NADH + H+ (R00243, EC 1.4.1.2). Catalysed by glutamate dehydrogenase: BCOUA_I1819.
Glyoxylate <=> Glycolate. Glycolate + NADP+ <=> Glyoxylate + NADPH + H+ (R00465, EC 1.1.1.79). Catalysed by glyoxylate/hydroxypyruvate reductase: BCOUA_I0005.
(4R)-4-Hydroxy-2-oxoglutarate <=> L-erythro-4-Hydroxyglutamate. L-erythro-4-Hydroxyglutamate + 2-Oxoglutarate <=> (4R)-4-Hydroxy-2-oxoglutarate + L-Glutamate (R05052, EC 2.6.1.1). Catalysed by aspartate aminotransferase: aspC.
L-erythro-4-Hydroxyglutamate <=> L-1-Pyrroline-3-hydroxy-5-carboxylate. L-1-Pyrroline-3-hydroxy-5-carboxylate + NAD+ + 2 H2O <=> L-erythro-4-Hydroxyglutamate + NADH + H+ (R04444, EC 1.2.1.88). Catalysed by RHH-type transcriptional regulator, proline utilization regulon repressor / proline dehydrogenase / delta 1-pyrroline-5-carboxylate dehydrogenase: putA.
L-erythro-4-Hydroxyglutamate <=> L-1-Pyrroline-3-hydroxy-5-carboxylate. L-1-Pyrroline-3-hydroxy-5-carboxylate + NADP+ + 2 H2O <=> L-erythro-4-Hydroxyglutamate + NADPH + H+ (R04445, EC 1.2.1.88). Catalysed by RHH-type transcriptional regulator, proline utilization regulon repressor / proline dehydrogenase / delta 1-pyrroline-5-carboxylate dehydrogenase: putA.
L-erythro-4-Hydroxyglutamate <=> L-4-Hydroxyglutamate semialdehyde. L-erythro-4-Hydroxyglutamate + NADH + H+ <=> L-4-Hydroxyglutamate semialdehyde + NAD+ + H2O (R05051, EC 1.2.1.88). Catalysed by RHH-type transcriptional regulator, proline utilization regulon repressor / proline dehydrogenase / delta 1-pyrroline-5-carboxylate dehydrogenase: putA.
(4R)-4-Hydroxy-2-oxoglutarate <=> L-erythro-4-Hydroxyglutamate. D-Aspartate + (4R)-4-Hydroxy-2-oxoglutarate <=> Oxaloacetate + L-erythro-4-Hydroxyglutamate (R05053, EC 2.6.1.21). Catalysed by D-alanine transaminase: BCOUA_II0934.
Glyoxylate <=> Glycolate. Glycolate + Acceptor <=> Glyoxylate + Reduced acceptor (R00476, EC 1.1.99.14). Catalysed by glycolate dehydrogenase FAD-linked subunit: glcD; glycolate dehydrogenase FAD-binding subunit: glcE; glycolate dehydrogenase iron-sulfur subunit: glcF.
Pyridoxine <=> Pyridoxine phosphate. ATP + Pyridoxine <=> ADP + Pyridoxine phosphate (R01909, EC 2.7.1.35). Catalysed by pyridoxine kinase: BCOUA_I1830.
Glycine <=> L-Threonine. L-Threonine <=> Glycine + Acetaldehyde (R00751, EC 4.1.2.48). Catalysed by threonine aldolase: BCOUA_II0052.
Pyruvate <=> (S)-Lactate. (S)-Lactate + 2 Ferricytochrome c <=> Pyruvate + 2 Ferrocytochrome c + 2 H+ (R00196, EC 1.1.2.3). Catalysed by L-lactate dehydrogenase (cytochrome): lldD (BCOUA_II0920).
Acetate <=> Acetyl adenylate. ATP + Acetate <=> Diphosphate + Acetyl adenylate (R00316, EC 6.2.1.1). Catalysed by acetyl-CoA synthetase: BCOUA_I1811, BCOUA_II0450.
Acetyl adenylate <=> Acetyl-CoA. Acetyl adenylate + CoA <=> AMP + Acetyl-CoA (R00236, EC 6.2.1.1). Catalysed by acetyl-CoA synthetase: BCOUA_I1811, BCOUA_II0450.
Acetaldehyde <=> Acetate. Acetaldehyde + NAD+ + H2O <=> Acetate + NADH + H+ (R00710, EC 1.2.1.3). Catalysed by aldehyde dehydrogenase (NAD+): BCOUA_II0673, BCOUA_II1014.
Acetaldehyde <=> Acetate. Acetaldehyde + NADP+ + H2O <=> Acetate + NADPH + H+ (R00711, EC 1.2.1.-). Catalysed by aldehyde dehydrogenase: BCOUA_I0202.
alpha-D-Ribose 1-methylphosphonate 5-triphosphate <=> alpha-D-Ribose 1-methylphosphonate 5-phosphate. alpha-D-Ribose 1-methylphosphonate 5-triphosphate + H2O <=> alpha-D-Ribose 1-methylphosphonate 5-phosphate + Diphosphate (R10186, EC 3.6.1.63). Catalysed by alpha-D-ribose 1-methylphosphonate 5-triphosphate diphosphatase: phnM (BCOUA_I0860).
alpha-D-Ribose 1,2-cyclic phosphate 5-phosphate <=> D-Ribose 1,5-bisphosphate. alpha-D-Ribose 1,2-cyclic phosphate 5-phosphate + H2O <=> D-Ribose 1,5-bisphosphate (R10205, EC 3.1.4.55). Catalysed by phosphoribosyl 1,2-cyclic phosphate phosphodiesterase: BCOUA_I0997.
D-Ribose 1,5-bisphosphate <=> 5-Phospho-alpha-D-ribose 1-diphosphate. D-Ribose 1,5-bisphosphate + ATP <=> 5-Phospho-alpha-D-ribose 1-diphosphate + ADP (R06836, EC 2.7.4.23). Catalysed by ribose 1,5-bisphosphokinase: phnN (BCOUA_I1099).
(S)-Lactate <=> Lactoyl-CoA. Lactoyl-CoA + Propanoate <=> (S)-Lactate + Propanoyl-CoA (R01449, EC 2.8.3.1). Catalysed by propionate CoA-transferase: BCOUA_I2047.
Pyruvate <=> (R)-Lactate. (R)-Lactate + 2 Ferricytochrome c <=> Pyruvate + 2 Ferrocytochrome c + 2 H+ (R00197, EC 1.1.2.4). Catalysed by D-lactate dehydrogenase (cytochrome): BCOUA_I1410.
Pyruvate <=> Acetyl-CoA. Pyruvate + CoA + NAD+ <=> Acetyl-CoA + CO2 + NADH + H+ (R00209, EC 1.2.1.104). Catalysed by pyruvate dehydrogenase E1 component subunit alpha: pdhA (BCOUA_I1129); pyruvate dehydrogenase E1 component subunit beta: pdhB (BCOUA_I1128); dihydrolipoyl dehydrogenase: lpdA-1, lpdA-2, lpdA-3; pyruvate dehydrogenase E2 component (dihydrolipoyllysine-residue acetyltransferase): aceF (BCOUA_I1127), BCOUA_II0033.
Pyruvate <=> L-Cysteine. L-Cysteine + H2O <=> Hydrogen sulfide + Pyruvate + Ammonia (R00782, EC 4.4.1.13). Catalysed by cysteine-S-conjugate beta-lyase: metC.
L-Cystine <=> Thiocysteine. L-Cystine + H2O <=> Pyruvate + Ammonia + Thiocysteine (R02408, EC 4.4.1.13). Catalysed by cysteine-S-conjugate beta-lyase: metC.
L-Cysteate <=> 3-Sulfopyruvate. L-Cysteate + 2-Oxoglutarate <=> 3-Sulfopyruvate + L-Glutamate (R02433, EC 2.6.1.1). Catalysed by aspartate aminotransferase: aspC.
Pyruvate <=> D-Alanine. D-Alanine + 2-Oxoglutarate <=> Pyruvate + D-Glutamate (R01148, EC 2.6.1.21). Catalysed by D-alanine transaminase: BCOUA_II0934.
D-Alanine <=> D-Alanyl-D-alanine. ATP + 2 D-Alanine <=> ADP + Orthophosphate + D-Alanyl-D-alanine (R01150, EC 6.3.2.4). Catalysed by D-alanine-D-alanine ligase: ddlA (BCOUA_I1271), ddlB (BCOUA_I1428).
Pyruvate <=> D-Alanine. D-Amino acid + Pyruvate <=> 2-Oxo acid + D-Alanine (R01344, EC 2.6.1.21). Catalysed by D-alanine transaminase: BCOUA_II0934.
Pyruvate <=> Mercaptopyruvate. Mercaptopyruvate + Thioredoxin <=> Hydrogen sulfide + Pyruvate + Thioredoxin disulfide (R03105, EC 2.8.1.2). Catalysed by thiosulfate/3-mercaptopyruvate sulfurtransferase: BCOUA_I1055.
3-Sulfinylpyruvate <=> 3-Sulfino-L-alanine. 3-Sulfino-L-alanine + 2-Oxoglutarate <=> 3-Sulfinylpyruvate + L-Glutamate (R02619, EC 2.6.1.1). Catalysed by aspartate aminotransferase: aspC.
L-Cysteine + [Enzyme]-cysteine <=> [Enzyme]-S-sulfanylcysteine. [Enzyme]-cysteine + L-Cysteine <=> [Enzyme]-S-sulfanylcysteine + L-Alanine (R07460, EC 2.8.1.7). Catalysed by cysteine desulfurase: BCOUA_I0930.
Mercaptopyruvate <=> L-Cysteine. L-Cysteine + 2-Oxoglutarate <=> Mercaptopyruvate + Glutamate (R00896, EC 2.6.1.1). Catalysed by aspartate aminotransferase: aspC.
Phosphoenolpyruvate <=> Pyruvate. Nucleoside triphosphate + Pyruvate <=> NDP + Phosphoenolpyruvate (R02320, EC 2.7.1.40). Catalysed by pyruvate kinase: pyk.
Glyoxylate <=> Glycolate. Glycolate + NAD+ <=> Glyoxylate + NADH + H+ (R00717, EC 1.1.1.26). Catalysed by glyoxylate reductase: BCOUA_I2177.
2-Oxoglutarate <=> Succinyl-CoA. 2-Oxoglutarate + CoA + NAD+ <=> Succinyl-CoA + CO2 + NADH + H+ (R08549, EC 1.2.1.105). Catalysed by 2-oxoglutarate dehydrogenase E1 component: sucA; dihydrolipoyl dehydrogenase: lpdA-1, lpdA-2, lpdA-3; 2-oxoglutarate dehydrogenase E2 component (dihydrolipoamide succinyltransferase): sucB.
D-Glutamate <=> D-Glutamine. D-Glutamine + H2O <=> D-Glutamate + Ammonia (R01579, EC 3.5.1.2). Catalysed by glutaminase: BCOUA_II0340; phosphoribosylformylglycinamidine synthase subunit PurQ / glutaminase: purQ.
(3S)-Citramalyl-CoA <=> (S)-2-Methylmalate. Succinyl-CoA + (S)-2-Methylmalate <=> Succinate + (3S)-Citramalyl-CoA (R03154, EC 2.8.3.22). Catalysed by itaconate CoA-transferase: BCOUA_II0166.
